gondoate biosynthesis (anaerobic) in an organism or community that the file does not name
Subsystem of GCA_013393365.1 (dienerlab/2026_strain_course), a genome-scale metabolic model of an organism or community that the file does not name. It holds 75 reactions and 5 genes.

1. Dodecanoyl-[acyl-carrier protein]:malonyl-CoA C-acyltransferase(decarboxylating, oxoacyl- and enoyl-reducing) (rxn05324_c0), EC 1.3.1.9
   H+ + NADH + (2E)-Dodecenoyl-[acp] → NAD + Dodecanoyl-ACP  (cytosol)
   Genes: AP022321_1_1106 or AP022321_1_1113

2. dodecanoyl-[acyl-carrier-protein]:malonyl-[acyl-carrier-protein] C-acyltransferase (decarboxylating) (rxn05345_c0), EC 2.3.1.179, 2.3.1.41
   H+ + Dodecanoyl-ACP + Malonyl-acyl-carrierprotein- → CO2 + 3-oxotetradecanoyl-acp + ACP  (cytosol)
   Genes: AP022321_1_1101 or AP022321_1_1107

3. (3R)-3-Hydroxytetradecanoyl-[acyl-carrier-protein]:NADP+ oxidoreductase (rxn05342_c0), EC 1.1.1.100
   NADP + HMA ⇌ H+ + NADPH + 3-oxotetradecanoyl-acp  (cytosol)
   Genes: AP022321_1_1104

4. (3R)-3-Hydroxybutanoyl-[acyl-carrier-protein] hydro-lyase (rxn05329_c0), EC 4.2.1.59
   (R)-3-Hydroxybutanoyl-[acyl-carrier protein] → H2O + But-2-enoyl-[acyl-carrier protein]  (cytosol)

5. Butyryl-[acyl-carrier protein]:malonyl-CoA C-acyltransferase(decarboxylating, oxoacyl- and enoyl-reducing) (rxn05322_c0), EC 1.3.1.9
   H+ + NADH + But-2-enoyl-[acyl-carrier protein] → NAD + Butyryl-ACP  (cytosol)
   Genes: AP022321_1_1106 or AP022321_1_1113

6. butyryl-[acyl-carrier protein]:malonyl-[acyl-carrier-protein] C-acyltransferase (decarboxylating) (rxn05346_c0), EC 2.3.1.179, 2.3.1.41
   H+ + Butyryl-ACP + Malonyl-acyl-carrierprotein- → CO2 + 3-Oxohexanoyl-[acp] + ACP  (cytosol)
   Genes: AP022321_1_1101 or AP022321_1_1107

7. (3R)-3-Hydroxyhexanoyl-[acyl-carrier-protein]:NADP+ oxidoreductase (rxn05337_c0), EC 1.1.1.100
   NADP + D-3-Hydroxyhexanoyl-[acp] ⇌ H+ + NADPH + 3-Oxohexanoyl-[acp]  (cytosol)
   Genes: AP022321_1_1104

8. 3-hydroxyacyl-[acyl-carrier-protein] dehydratase (n-C4:0) (rxn07981_c0), EC 4.2.1.59
   (R)-3-Hydroxyacyl-[acyl-carrier protein] ⇌ H2O + But-2-enoyl-[acyl-carrier protein]  (cytosol)

9. (3R)-3-Hydroxybutanoyl-[acyl-carrier-protein] hydro-lyase (rxn05330_c0), EC 4.2.1.59
   D-3-Hydroxyhexanoyl-[acp] ⇌ H2O + (2E)-Hexenoyl-[acp]  (cytosol)

10. Hexanoyl-[acyl-carrier protein]:malonyl-CoA C-acyltransferase(decarboxylating, oxoacyl- and enoyl-reducing) (rxn05326_c0), EC 1.3.1.9
   H+ + NADH + (2E)-Hexenoyl-[acp] → NAD + Hexanoyl-ACP  (cytosol)
   Genes: AP022321_1_1106 or AP022321_1_1113

11. hexanoyl-[acyl-carrier protein]:malonyl-[acyl-carrier-protein] C-acyltransferase (decarboxylating) (rxn05350_c0), EC 2.3.1.179, 2.3.1.41
   H+ + Hexanoyl-ACP + Malonyl-acyl-carrierprotein- → CO2 + 3-oxooctanoyl-acp + ACP  (cytosol)
   Genes: AP022321_1_1101 or AP022321_1_1107

12. (3R)-3-Hydroxyoctanoyl-[acyl-carrier-protein]:NADP+ oxidoreductase (rxn05341_c0), EC 1.1.1.100
   NADP + (R)-3-Hydroxyoctanoyl-[acyl-carrier protein] ⇌ H+ + NADPH + 3-oxooctanoyl-acp  (cytosol)
   Genes: AP022321_1_1104

13. (3R)-3-Hydroxypalmitoyl-[acyl-carrier-protein] hydro-lyase (rxn05332_c0), EC 4.2.1.59
   R-3-hydroxypalmitoyl-acyl-carrierprotein- ⇌ H2O + (2E)-Hexadecenoyl-[acp]  (cytosol)

14. Hexadecanoyl-[acyl-carrier protein]:malonyl-CoA C-acyltransferase(decarboxylating, oxoacyl- and enoyl-reducing) (rxn05328_c0), EC 1.3.1.9
   H+ + NADH + (2E)-Hexadecenoyl-[acp] → NAD + hexadecanoyl-acp  (cytosol)
   Genes: AP022321_1_1106 or AP022321_1_1113

15. trans hexadecenoyl-[acp] reductase (rxn08392_c0), EC 1.3.1.9
   H+ + NADH + (2E)-Hexadecenoyl-[acp] → NAD + Palmitoyl-ACP  (cytosol)
   Genes: AP022321_1_1106 or AP022321_1_1113

16. 3-oxoacyl-[acyl-carrier-protein] synthase (n-C18:0) (rxn08001_c0), EC 2.3.1.179, 2.3.1.41
   H+ + Malonyl-acyl-carrierprotein- + Palmitoyl-ACP → CO2 + ACP + 3-Oxooctadecanoyl-[acyl-carrier protein]  (cytosol)
   Genes: AP022321_1_1101

17. 3-oxoacyl-[acyl-carrier-protein] reductase (n-C18:0) (rxn07992_c0), EC 1.1.1.100
   H+ + NADPH + 3-Oxooctadecanoyl-[acyl-carrier protein] ⇌ NADP + R-3-Hydroxyoctadecanoyl-acyl-carrierprotein-  (cytosol)
   Genes: AP022321_1_1104

18. 3-hydroxyacyl-[acyl-carrier-protein] dehydratase (n-C18:0) (rxn07979_c0), EC 4.2.1.59
   R-3-Hydroxyoctadecanoyl-acyl-carrierprotein- → H2O + trans-octadec-2-enoyl-[acyl-carrier protein]  (cytosol)

19. (3R)-3-Hydroxybutanoyl-[acyl-carrier-protein] hydro-lyase (rxn05334_c0), EC 4.2.1.59
   (R)-3-Hydroxyoctanoyl-[acyl-carrier protein] → H2O + (2E)-Octenoyl-[acp]  (cytosol)

20. Octanoyl-[acyl-carrier protein]:malonyl-CoA C-acyltransferase(decarboxylating, oxoacyl- and enoyl-reducing) (rxn05325_c0), EC 1.3.1.9
   H+ + NADH + (2E)-Octenoyl-[acp] → NAD + Octanoyl-ACP  (cytosol)
   Genes: AP022321_1_1106 or AP022321_1_1113

21. Octanoyl-[acyl-carrier protein]:malonyl-[acyl-carrier-protein] C-acyltransferase (decarboxylating) (rxn05343_c0), EC 2.3.1.179, 2.3.1.41
   H+ + Octanoyl-ACP + Malonyl-acyl-carrierprotein- → CO2 + 3-oxodecanoyl-acp + ACP  (cytosol)
   Genes: AP022321_1_1101 or AP022321_1_1107

22. (3R)-3-Hydroxydecanoyl-[acyl-carrier-protein]:NADP+ oxidoreductase (rxn05338_c0), EC 1.1.1.100
   H+ + NADPH + 3-oxodecanoyl-acp → NADP + (R)-3-Hydroxydecanoyl-[acyl-carrier protein]  (cytosol)
   Genes: AP022321_1_1104

23. (3R)-3-Hydroxybutanoyl-[acyl-carrier-protein] hydro-lyase (rxn05333_c0), EC 4.2.1.59
   (R)-3-Hydroxydecanoyl-[acyl-carrier protein] ⇌ H2O + (2E)-Decenoyl-[acp]  (cytosol)

24. Decanoyl-[acyl-carrier protein]:malonyl-CoA C-acyltransferase(decarboxylating, oxoacyl- and enoyl-reducing) (rxn05327_c0), EC 1.3.1.9
   H+ + NADH + (2E)-Decenoyl-[acp] → NAD + Decanoyl-ACP  (cytosol)
   Genes: AP022321_1_1106 or AP022321_1_1113

25. Decanoyl-[acyl-carrier protein]:malonyl-[acyl-carrier-protein] C-acyltransferase (decarboxylating) (rxn05348_c0), EC 2.3.1.179, 2.3.1.41
   H+ + Decanoyl-ACP + Malonyl-acyl-carrierprotein- → CO2 + 3-oxododecanoyl-acp + ACP  (cytosol)
   Genes: AP022321_1_1101 or AP022321_1_1107

26. (3R)-3-Hydroxydodecanoyl-[acyl-carrier-protein]:NADP+ oxidoreductase (rxn05340_c0), EC 1.1.1.100
   NADP + D-3-Hydroxydodecanoyl-[acp] ⇌ H+ + NADPH + 3-oxododecanoyl-acp  (cytosol)
   Genes: AP022321_1_1104

27. (3R)-3-Hydroxypalmitoyl-[acyl-carrier-protein] hydro-lyase (rxn05335_c0), EC 4.2.1.59
   HMA ⇌ H2O + (2E)-Tetradecenoyl-[acp]  (cytosol)

28. Tetradecanoyl-[acyl-carrier protein]:malonyl-CoA C-acyltransferase(decarboxylating, oxoacyl- and enoyl-reducing) (rxn05323_c0), EC 1.3.1.9
   H+ + NADH + (2E)-Tetradecenoyl-[acp] → NAD + Myristoyl-ACP  (cytosol)
   Genes: AP022321_1_1106 or AP022321_1_1113

29. Tetradecanoyl-[acyl-carrier protein]:malonyl-[acyl-carrier-protein] C-acyltransferase (decarboxylating) (rxn05344_c0), EC 2.3.1.179, 2.3.1.41
   H+ + Myristoyl-ACP + Malonyl-acyl-carrierprotein- → CO2 + 3-oxohexadecanoyl-acp + ACP  (cytosol)
   Genes: AP022321_1_1101 or AP022321_1_1107

30. (3R)-3-Hydroxypalmitoyl-[acyl-carrier-protein]:NADP+ oxidoreductase (rxn05336_c0), EC 1.1.1.100
   NADP + R-3-hydroxypalmitoyl-acyl-carrierprotein- ⇌ H+ + NADPH + 3-oxohexadecanoyl-acp  (cytosol)
   Genes: AP022321_1_1104

31. (3R)-3-Hydroxybutanoyl-[acyl-carrier protein]:NADP+ oxidoreductase (rxn05339_c0), EC 1.1.1.100
   NADP + (R)-3-Hydroxybutanoyl-[acyl-carrier protein] ⇌ H+ + NADPH + Acetoacetyl-ACP  (cytosol)
   Genes: AP022321_1_1104

32. Acyl-[acyl-carrier-protein]:malonyl-[acyl-carrier-protein] C-acyltransferase (decarboxylating) (rxn05347_c0), EC 2.3.1.179, 2.3.1.41
   H+ + Malonyl-acyl-carrierprotein- + Acetyl-ACP → CO2 + Acetoacetyl-ACP + ACP  (cytosol)
   Genes: AP022321_1_1101 or AP022321_1_1107

33. 4-methyl-3-oxo-hexanoyl-ACP:NADP+ oxidoreductase (rxn05360_c0), EC 1.1.1.100
   H+ + NADPH + 4-methyl-3-oxo-hexanoyl-ACP ⇌ NADP + 4-methyl-3-hydroxy-hexanoyl-ACP  (cytosol)
   Genes: AP022321_1_1104

34. 6-methyl-3-oxo-octanoyl-ACP:NADP+ oxidoreductase (rxn05364_c0), EC 1.1.1.100
   H+ + NADPH + 6-methyl-3-oxo-octanoyl-ACP ⇌ NADP + 6-methyl-3-hydroxy-octanoyl-ACP  (cytosol)
   Genes: AP022321_1_1104

35. 8-methyl-3-oxo-decanoyl-ACP:NADP+ oxidoreductase (rxn05368_c0), EC 1.1.1.100
   H+ + NADPH + 8-methyl-3-oxo-decanoyl-ACP ⇌ NADP + 8-methyl-3-hydroxy-decanoyl-ACP  (cytosol)
   Genes: AP022321_1_1104

36. 10-methyl-3-oxo-dodecanoyl-ACP:NADP+ oxidoreductase (rxn05372_c0), EC 1.1.1.100
   H+ + NADPH + 10-methyl-3-oxo-dodecanoyl-ACP ⇌ NADP + 10-methyl-3-hydroxy-dodecanoyl-ACP  (cytosol)
   Genes: AP022321_1_1104

37. 12-methyl-3-oxo-tetra-decanoyl-ACP:NADP+ oxidoreductase (rxn05376_c0), EC 1.1.1.100
   H+ + NADPH + 12-methyl-3-oxo-tetra-decanoyl-ACP ⇌ NADP + 12-methyl-3-hydroxy-tetra-decanoyl-ACP  (cytosol)
   Genes: AP022321_1_1104

38. 14-methyl-3-oxo-hexa-decanoyl-ACP:NADP+ oxidoreductase (rxn05380_c0), EC 1.1.1.100
   H+ + NADPH + 14-methyl-3-oxo-hexa-decanoyl-ACP ⇌ NADP + 14-methyl-3-hydroxy-hexa-decanoyl-ACP  (cytosol)
   Genes: AP022321_1_1104

39. 5-methyl-3-oxo-hexanoyl-ACP:NADP+ oxidoreductase (rxn05385_c0), EC 1.1.1.100
   H+ + NADPH + 5-methyl-3-oxo-hexanoyl-ACP ⇌ NADP + 5-methyl-3-hydroxy-hexanoyl-ACP  (cytosol)
   Genes: AP022321_1_1104

40. 7-methyl-3-oxo-octanoyl-ACP:NADP+ oxidoreductase (rxn05389_c0), EC 1.1.1.100
   H+ + NADPH + 7-methyl-3-oxo-octanoyl-ACP ⇌ NADP + 7-methyl-3-hydroxy-octanoyl-ACP  (cytosol)
   Genes: AP022321_1_1104

41. 9-methyl-3-oxo-decanoyl-ACP:NADP+ oxidoreductase (rxn05393_c0), EC 1.1.1.100
   H+ + NADPH + 9-methyl-3-oxo-decanoyl-ACP ⇌ NADP + 9-methyl-3-hydroxy-decanoyl-ACP  (cytosol)
   Genes: AP022321_1_1104

42. 11-methyl-3-oxo-dodecanoyl-ACP:NADP+ oxidoreductase (rxn05397_c0), EC 1.1.1.100
   H+ + NADPH + 11-methyl-3-oxo-dodecanoyl-ACP ⇌ NADP + 11-methyl-3-hydroxy-dodecanoyl-ACP  (cytosol)
   Genes: AP022321_1_1104

43. 13-methyl-3-oxo-tetra-decanoyl-ACP:NADP+ oxidoreductase (rxn05401_c0), EC 1.1.1.100
   H+ + NADPH + 13-methyl-3-oxo-tetra-decanoyl-ACP ⇌ NADP + 13-methyl-3-hydroxy-tetra-decanoyl-ACP  (cytosol)
   Genes: AP022321_1_1104

44. 15-methyl-3-oxo-hexa-decanoyl-ACP:NADP+ oxidoreductase (rxn05405_c0), EC 1.1.1.100
   H+ + NADPH + 15-methyl-3-oxo-hexa-decanoyl-ACP ⇌ NADP + 15-methyl-3-hydroxy-hexa-decanoyl-ACP  (cytosol)
   Genes: AP022321_1_1104

45. 4-methyl-3-oxo-pentanoyl-ACP:NADP+ oxidoreductase (rxn05410_c0), EC 1.1.1.100
   H+ + NADPH + 4-methyl-3-oxo-pentanoyl-ACP ⇌ NADP + 4-methyl-3-hydroxy-pentanoyl-ACP  (cytosol)
   Genes: AP022321_1_1104

46. 6-methyl-3-oxo-heptanoyl-ACP:NADP+ oxidoreductase (rxn05414_c0), EC 1.1.1.100
   H+ + NADPH + 6-methyl-3-oxo-heptanoyl-ACP ⇌ NADP + 6-methyl-3-hydroxy-heptanoyl-ACP  (cytosol)
   Genes: AP022321_1_1104

47. 8-methyl-3-oxo-nonanoyl-ACP:NADP+ oxidoreductase (rxn05418_c0), EC 1.1.1.100
   H+ + NADPH + 8-methyl-3-oxo-nonanoyl-ACP ⇌ NADP + 8-methyl-3-hydroxy-nonanoyl-ACP  (cytosol)
   Genes: AP022321_1_1104

48. 10-methyl-3-oxo-undecanoyl-ACP:NADP+ oxidoreductase (rxn05422_c0), EC 1.1.1.100
   H+ + NADPH + 10-methyl-3-oxo-undecanoyl-ACP ⇌ NADP + 10-methyl-3-hydroxy-undecanoyl-ACP  (cytosol)
   Genes: AP022321_1_1104

49. 12-methyl-3-oxo-tridecanoyl-ACP:NADP+ oxidoreductase (rxn05426_c0), EC 1.1.1.100
   H+ + NADPH + 12-methyl-3-oxo-tridecanoyl-ACP ⇌ NADP + 12-methyl-3-hydroxy-tridecanoyl-ACP  (cytosol)
   Genes: AP022321_1_1104

50. 14-methyl-3-oxo-pentadecanoyl-ACP:NADP+ oxidoreductase (rxn05430_c0), EC 1.1.1.100
   H+ + NADPH + 14-methyl-3-oxo-pentadecanoyl-ACP ⇌ NADP + 14-methyl-3-hydroxy-pentadecanoyl-ACP  (cytosol)
   Genes: AP022321_1_1104

51. 3-Hydroxyoctodecanoyl-ACP:NADP+ oxidoreductase (rxn05461_c0), EC 1.1.1.100
   H+ + NADPH + 3-Oxooctodecanoyl-ACP ⇌ NADP + 3-Hydroxyoctodecanoyl-ACP  (cytosol)
   Genes: AP022321_1_1104

52. acyl-[acyl-carrier-protein]:NAD+ oxidoreductase (rxn05994_c0), EC 1.3.1.9
   H+ + NADH + trans-2,3-Dehydroacyl-[acyl-carrier protein] → NAD + Acyl-[acyl-carrier protein]  (cytosol)
   Genes: AP022321_1_1106 or AP022321_1_1113

53. (3R)-3-Hydroxypalmitoyl-[acyl-carrier protein] hydro-lyase (rxn06698_c0), EC 4.2.1.59
   R-3-hydroxypalmitoyl-acyl-carrierprotein- ⇌ H2O + 2-Hexadecenoyl-[acyl-carrier protein]  (cytosol)

54. rxn07579 (rxn07579_c0), EC 1.3.1.9
   H+ + NADH + (2E)-Octadecenoyl-[acp] → NAD + Stearoyl-[acyl-carrier protein]  (cytosol)
   Genes: AP022321_1_1106 or AP022321_1_1113

55. 3-oxoacyl-[acyl-carrier-protein] synthase (n-C12:1) (rxn07997_c0), EC 2.3.1.179, 2.3.1.41
   H+ + Malonyl-acyl-carrierprotein- + cis-dec-3-enoyl-[acyl-carrier protein] → CO2 + ACP + 3-oxo-cis-dodec-5-enoyl-[acyl-carrier protein]  (cytosol)
   Genes: AP022321_1_1101

56. 3-oxoacyl-[acyl-carrier-protein] reductase (n-C12:1) (rxn07987_c0), EC 1.1.1.100
   H+ + NADPH + 3-oxo-cis-dodec-5-enoyl-[acyl-carrier protein] ⇌ NADP + (R)-3-hydroxy-cis-dodec-5-enoyl-[acyl-carrier protein]  (cytosol)
   Genes: AP022321_1_1104

57. 3-hydroxyacyl-[acyl-carrier-protein] dehydratase (n-C12:1) (rxn07976_c0), EC 4.2.1.59
   (R)-3-hydroxy-cis-dodec-5-enoyl-[acyl-carrier protein] → H2O + trans-3-cis-5-dodecenoyl-[acyl-carrier protein]  (cytosol)

58. enoyl-[acyl-carrier-protein] reductase (NADH) (n-C12:1) (rxn08386_c0), EC 1.3.1.9
   H+ + NADH + trans-3-cis-5-dodecenoyl-[acyl-carrier protein] ⇌ NAD + cis-dodec-5-enoyl-[acyl-carrier protein]  (cytosol)
   Genes: AP022321_1_1106 or AP022321_1_1113

59. 3-oxoacyl-[acyl-carrier-protein] synthase (n-C14:1) (rxn07998_c0), EC 2.3.1.179, 2.3.1.41
   H+ + Malonyl-acyl-carrierprotein- + cis-dodec-5-enoyl-[acyl-carrier protein] → CO2 + ACP + 3-oxo-cis-myristol-7-eoyl-[acyl-carrier protein]  (cytosol)
   Genes: AP022321_1_1101

60. 3-oxoacyl-[acyl-carrier-protein] reductase (n-C14:1) (rxn07989_c0), EC 1.1.1.100
   H+ + NADPH + 3-oxo-cis-myristol-7-eoyl-[acyl-carrier protein] ⇌ NADP + (R)-3-hydroxy-cis-myristol-7-eoyl-[acyl-carrier protein]  (cytosol)
   Genes: AP022321_1_1104

61. 3-hydroxyacyl-[acyl-carrier-protein] dehydratase (n-C14:1) (rxn07977_c0), EC 4.2.1.59
   (R)-3-hydroxy-cis-myristol-7-eoyl-[acyl-carrier protein] → H2O + trans-3-cis-7-myristoleoyl-[acyl-carrier protein]  (cytosol)

62. enoyl-[acyl-carrier-protein] reductase (NADH) (n-C14:1) (rxn08390_c0), EC 1.3.1.9
   H+ + NADH + trans-3-cis-7-myristoleoyl-[acyl-carrier protein] ⇌ NAD + Tetradecenoyl-ACP  (cytosol)
   Genes: AP022321_1_1106 or AP022321_1_1113

63. 3-oxoacyl-[acyl-carrier-protein] synthase (n-C16:1) (rxn08000_c0), EC 2.3.1.179, 2.3.1.41
   H+ + Malonyl-acyl-carrierprotein- + Tetradecenoyl-ACP → CO2 + ACP + 3-oxo-cis-palm-9-eoyl-[acyl-carrier protein]  (cytosol)
   Genes: AP022321_1_1101

64. 3-oxoacyl-[acyl-carrier-protein] reductase (n-C16:1) (rxn07991_c0), EC 1.1.1.100
   H+ + NADPH + 3-oxo-cis-palm-9-eoyl-[acyl-carrier protein] ⇌ NADP + (R)-3-hydroxy-cis-palm-9-eoyl-[acyl-carrier protein]  (cytosol)
   Genes: AP022321_1_1104

65. 3-hydroxyacyl-[acyl-carrier-protein] dehydratase (n-C16:1) (rxn07978_c0), EC 4.2.1.59
   (R)-3-hydroxy-cis-palm-9-eoyl-[acyl-carrier protein] → H2O + trans-3-cis-9-palmitoleoyl-[acyl-carrier protein]  (cytosol)

66. enoyl-[acyl-carrier-protein] reductase (NADH) (n-C16:1) (rxn08394_c0), EC 1.3.1.9
   H+ + NADH + trans-3-cis-9-palmitoleoyl-[acyl-carrier protein] ⇌ NAD + Hexadecenoyl-ACP  (cytosol)
   Genes: AP022321_1_1106 or AP022321_1_1113

67. 3-oxoacyl-[acyl-carrier-protein] synthase (n-C18:1) (rxn08002_c0), EC 2.3.1.179, 2.3.1.41
   H+ + Malonyl-acyl-carrierprotein- + Hexadecenoyl-ACP → CO2 + ACP + 3-oxo-cis-vacc-11-enoyl-[acyl-carrier protein]  (cytosol)
   Genes: AP022321_1_1101

68. 3-oxoacyl-[acyl-carrier-protein] reductase (n-C18:1) (rxn07993_c0), EC 1.1.1.100
   H+ + NADPH + 3-oxo-cis-vacc-11-enoyl-[acyl-carrier protein] ⇌ NADP + (R)-3-hydroxy-cis-vacc-11-enoyl-[acyl-carrier protein]  (cytosol)
   Genes: AP022321_1_1104

69. 3-hydroxyacyl-[acyl-carrier-protein] dehydratase (n-C18:1) (rxn07980_c0), EC 4.2.1.59
   (R)-3-hydroxy-cis-vacc-11-enoyl-[acyl-carrier protein] → H2O + trans-3-cis-11-vacceoyl-[acyl-carrier protein]  (cytosol)

70. enoyl-[acyl-carrier-protein] reductase (NADH) (n-C18:1) (rxn08398_c0), EC 1.3.1.9
   H+ + NADH + trans-3-cis-11-vacceoyl-[acyl-carrier protein] ⇌ NAD + Octadecenoyl-ACP  (cytosol)
   Genes: AP022321_1_1106 or AP022321_1_1113

71. b-ketoacyl synthetase (Iso-C14:0) (rxn13667_c0), EC 2.3.1.179, 2.3.1.41
   12 H+ + 8 NADPH + 4 Malonyl-acyl-carrierprotein- + Iso-C6:0 ACP → 4 H2O + 4 CO2 + 8 NADP + 4 ACP + Iso-C14:0 ACP  (cytosol)
   Genes: AP022321_1_1101

72. b-ketoacyl synthetase (Iso-C15:0) (rxn13668_c0), EC 2.3.1.179, 2.3.1.41
   12 H+ + 8 NADPH + 4 Malonyl-acyl-carrierprotein- + Iso-C7:0 ACP → 4 H2O + 4 CO2 + 8 NADP + 4 ACP + iso-C15:0 ACP  (cytosol)
   Genes: AP022321_1_1101

73. b-ketoacyl synthetase (C15:0) (rxn13669_c0), EC 2.3.1.179, 2.3.1.41
   15 H+ + 10 NADPH + 5 Malonyl-acyl-carrierprotein- + Fatty Acid (n-C5:0 ACP) → 5 H2O + 5 CO2 + 10 NADP + 5 ACP + pentadecanoyl-ACP (n-C15:0ACP)  (cytosol)
   Genes: AP022321_1_1101

74. b-ketoacyl synthetase (Iso-C16:0) (rxn13671_c0), EC 2.3.1.179, 2.3.1.41
   15 H+ + 10 NADPH + 5 Malonyl-acyl-carrierprotein- + Iso-C6:0 ACP → 5 H2O + 5 CO2 + 10 NADP + 5 ACP + Iso-C16:0 ACP  (cytosol)
   Genes: AP022321_1_1101

75. b-ketoacyl synthetase (C17:0) (rxn13673_c0), EC 2.3.1.179, 2.3.1.41
   18 H+ + 12 NADPH + 6 Malonyl-acyl-carrierprotein- + Fatty Acid (n-C5:0 ACP) → 6 H2O + 6 CO2 + 12 NADP + 6 ACP + heptadecanoyl-ACP (n-C17:0ACP)  (cytosol)
   Genes: AP022321_1_1101

Genes: AP022321_1_1106, AP022321_1_1113, AP022321_1_1104, AP022321_1_1101, AP022321_1_1107